Reactions with no subsystem in an organism or community that the file does not name (part 53 of 113)
Subsystem of modelKMX_BGL (edkerk/pcSecYeastSpecies), a genome-scale metabolic model of an organism or community that the file does not name. It holds 17128 reactions and 738 genes.

- KLMA 70192 folding -> r 0067 1 complex in the cytoplasm. r_0067_1_complex_formation, no gene assigned.
- KLMA 50631 folding -> r 0068 complex in the cytoplasm. r_0068_complex_formation, no gene assigned.
- KLMA 10742 folding -> r 0070 4 fwd complex in the cytoplasm. r_0070_4_fwd_complex_formation, no gene assigned.
- KLMA 10742 folding -> r 0070 4 rvs complex in the cytoplasm. r_0070_4_rvs_complex_formation, no gene assigned.
- KLMA 20672 folding -> r 0070 5 fwd complex in the cytoplasm. r_0070_5_fwd_complex_formation, no gene assigned.
- KLMA 20672 folding -> r 0070 5 rvs complex in the cytoplasm. r_0070_5_rvs_complex_formation, no gene assigned.
- KLMA 60317 folding -> r 0071 complex in the cytoplasm. r_0071_complex_formation, no gene assigned.
- KLMA 10683 folding -> r 0072 fwd complex in the cytoplasm. r_0072_fwd_complex_formation, no gene assigned.
- KLMA 10683 folding -> r 0072 rvs complex in the cytoplasm. r_0072_rvs_complex_formation, no gene assigned.
- KLMA 80066 folding -> r 0073 complex in the cytoplasm. r_0073_complex_formation, no gene assigned.
- KLMA 70044 folding -> r 0074 fwd complex in the cytoplasm. r_0074_fwd_complex_formation, no gene assigned.
- KLMA 70044 folding -> r 0074 rvs complex in the cytoplasm. r_0074_rvs_complex_formation, no gene assigned.
- KLMA 50296 folding -> r 0075 fwd complex in the cytoplasm. r_0075_fwd_complex_formation, no gene assigned.
- KLMA 50296 folding -> r 0075 rvs complex in the cytoplasm. r_0075_rvs_complex_formation, no gene assigned.
- KLMA 30577 folding -> r 0076 1 complex in the cytoplasm. r_0076_1_complex_formation, no gene assigned.
- KLMA 40310 folding -> r 0076 2 complex in the cytoplasm. r_0076_2_complex_formation, no gene assigned.
- KLMA 70044 folding -> r 0077 fwd complex in the cytoplasm. r_0077_fwd_complex_formation, no gene assigned.
- KLMA 70044 folding -> r 0077 rvs complex in the cytoplasm. r_0077_rvs_complex_formation, no gene assigned.
- KLMA 70044 folding -> r 0078 fwd complex in the cytoplasm. r_0078_fwd_complex_formation, no gene assigned.
- KLMA 70044 folding -> r 0078 rvs complex in the cytoplasm. r_0078_rvs_complex_formation, no gene assigned.
- KLMA 40133 folding -> r 0079 complex in the cytoplasm. r_0079_complex_formation, no gene assigned.
- KLMA 40388 folding -> r 0080 fwd complex in the cytoplasm. r_0080_fwd_complex_formation, no gene assigned.
- KLMA 40388 folding -> r 0080 rvs complex in the cytoplasm. r_0080_rvs_complex_formation, no gene assigned.
- KLMA 60412 folding -> r 0081 complex in the cytoplasm. r_0081_complex_formation, no gene assigned.
- KLMA 70044 folding -> r 0082 fwd complex in the cytoplasm. r_0082_fwd_complex_formation, no gene assigned.
- KLMA 70044 folding -> r 0082 rvs complex in the cytoplasm. r_0082_rvs_complex_formation, no gene assigned.
- KLMA 70082 folding -> r 0083 complex in the cytoplasm. r_0083_complex_formation, no gene assigned.
- KLMA 60412 folding -> r 0084 complex in the cytoplasm. r_0084_complex_formation, no gene assigned.
- KLMA 70034 folding -> r 0085 fwd complex in the cytoplasm. r_0085_fwd_complex_formation, no gene assigned.
- KLMA 70034 folding -> r 0085 rvs complex in the cytoplasm. r_0085_rvs_complex_formation, no gene assigned.
- KLMA 50384 folding -> r 0086 fwd complex in the cytoplasm. r_0086_fwd_complex_formation, no gene assigned.
- KLMA 50384 folding -> r 0086 rvs complex in the cytoplasm. r_0086_rvs_complex_formation, no gene assigned.
- KLMA 30086 folding -> r 0087 fwd complex in the cytoplasm. r_0087_fwd_complex_formation, no gene assigned.
- KLMA 30086 folding -> r 0087 rvs complex in the cytoplasm. r_0087_rvs_complex_formation, no gene assigned.
- KLMA 50258 folding -> r 0088 1 complex in the cytoplasm. r_0088_1_complex_formation, no gene assigned.
- KLMA 50193 folding -> r 0088 2 complex in the cytoplasm. r_0088_2_complex_formation, no gene assigned.
- KLMA 50193 folding -> r 0089 1 complex in the cytoplasm. r_0089_1_complex_formation, no gene assigned.
- KLMA 80153 folding -> r 0089 2 complex in the cytoplasm. r_0089_2_complex_formation, no gene assigned.
- KLMA 70159 folding -> r 0089 3 complex in the cytoplasm. r_0089_3_complex_formation, no gene assigned.
- KLMA 70044 folding -> r 0091 fwd complex in the cytoplasm. r_0091_fwd_complex_formation, no gene assigned.
- KLMA 70044 folding -> r 0091 rvs complex in the cytoplasm. r_0091_rvs_complex_formation, no gene assigned.
- KLMA 20332 folding -> r 0092 fwd complex in the cytoplasm. r_0092_fwd_complex_formation, no gene assigned.
- KLMA 20332 folding -> r 0092 rvs complex in the cytoplasm. r_0092_rvs_complex_formation, no gene assigned.
- KLMA 20331 folding -> r 0093 fwd complex in the cytoplasm. r_0093_fwd_complex_formation, no gene assigned.
- KLMA 20331 folding -> r 0093 rvs complex in the cytoplasm. r_0093_rvs_complex_formation, no gene assigned.
- KLMA 20333 folding -> r 0094 complex in the cytoplasm. r_0094_complex_formation, no gene assigned.
- KLMA 30009 folding -> r 0095 complex in the cytoplasm. r_0095_complex_formation, no gene assigned.
- KLMA 20050 folding -> r 0101 complex in the cytoplasm. r_0101_complex_formation, no gene assigned.
- KLMA 40472 folding -> r 0102 fwd complex in the cytoplasm. r_0102_fwd_complex_formation, no gene assigned.
- KLMA 40472 folding -> r 0102 rvs complex in the cytoplasm. r_0102_rvs_complex_formation, no gene assigned.
- KLMA 30011 folding -> r 0103 complex in the cytoplasm. r_0103_complex_formation, no gene assigned.
- KLMA 30011 folding -> r 0104 complex in the cytoplasm. r_0104_complex_formation, no gene assigned.
- KLMA 80317 folding -> r 0106 1 complex in the cytoplasm. r_0106_1_complex_formation, no gene assigned.
- KLMA 20023 folding -> r 0106 2 complex in the cytoplasm. r_0106_2_complex_formation, no gene assigned.
- KLMA 20074 folding -> r 0106 3 complex in the cytoplasm. r_0106_3_complex_formation, no gene assigned.
- KLMA 20023 folding -> r 0107 complex in the cytoplasm. r_0107_complex_formation, no gene assigned.
- KLMA 60412 folding -> r 0108 complex in the cytoplasm. r_0108_complex_formation, no gene assigned.
- KLMA 80317 folding -> r 0109 1 complex in the cytoplasm. r_0109_1_complex_formation, no gene assigned.
- KLMA 20023 folding -> r 0109 2 complex in the cytoplasm. r_0109_2_complex_formation, no gene assigned.
- KLMA 20074 folding -> r 0109 3 complex in the cytoplasm. r_0109_3_complex_formation, no gene assigned.
- KLMA 30370 folding -> r 0110 complex in the cytoplasm. r_0110_complex_formation, no gene assigned.
- KLMA 40105 folding -> r 0111 3 complex in the cytoplasm. r_0111_3_complex_formation, no gene assigned.
- KLMA 20643 folding -> r 0114 complex in the cytoplasm. r_0114_complex_formation, no gene assigned.
- KLMA 20332 folding -> r 0115 fwd complex in the cytoplasm. r_0115_fwd_complex_formation, no gene assigned.
- KLMA 20332 folding -> r 0115 rvs complex in the cytoplasm. r_0115_rvs_complex_formation, no gene assigned.
- KLMA 60412 folding -> r 0117 complex in the cytoplasm. r_0117_complex_formation, no gene assigned.
- KLMA 20768 folding -> r 0118 complex in the cytoplasm. r_0118_complex_formation, no gene assigned.
- KLMA 80026 folding -> r 0119 fwd complex in the cytoplasm. r_0119_fwd_complex_formation, no gene assigned.
- KLMA 80026 folding -> r 0119 rvs complex in the cytoplasm. r_0119_rvs_complex_formation, no gene assigned.
- KLMA 60481 folding -> r 0124 complex in the cytoplasm. r_0124_complex_formation, no gene assigned.
- KLMA 20042 folding -> r 0128 complex in the cytoplasm. r_0128_complex_formation, no gene assigned.
- KLMA 30018 folding -> r 0133 1 fwd complex in the cytoplasm. r_0133_1_fwd_complex_formation, no gene assigned.
- KLMA 30018 folding -> r 0133 1 rvs complex in the cytoplasm. r_0133_1_rvs_complex_formation, no gene assigned.
- KLMA 60481 folding -> r 0133 2 fwd complex in the cytoplasm. r_0133_2_fwd_complex_formation, no gene assigned.
- KLMA 60481 folding -> r 0133 2 rvs complex in the cytoplasm. r_0133_2_rvs_complex_formation, no gene assigned.
- KLMA 50419 folding -> r 0134 2 complex in the cytoplasm. r_0134_2_complex_formation, no gene assigned.
- KLMA 70179 folding -> r 0135 complex in the cytoplasm. r_0135_complex_formation, no gene assigned.
- KLMA 70179 folding -> r 0136 1 fwd complex in the cytoplasm. r_0136_1_fwd_complex_formation, no gene assigned.
- KLMA 70179 folding -> r 0136 1 rvs complex in the cytoplasm. r_0136_1_rvs_complex_formation, no gene assigned.
- KLMA 30602 folding -> r 0137 1 fwd complex in the cytoplasm. r_0137_1_fwd_complex_formation, no gene assigned.
- KLMA 30602 folding -> r 0137 1 rvs complex in the cytoplasm. r_0137_1_rvs_complex_formation, no gene assigned.
- KLMA 50533 folding -> r 0137 2 fwd complex in the cytoplasm. r_0137_2_fwd_complex_formation, no gene assigned.
- KLMA 50533 folding -> r 0137 2 rvs complex in the cytoplasm. r_0137_2_rvs_complex_formation, no gene assigned.
- KLMA 30602 folding -> r 0139 1 fwd complex in the cytoplasm. r_0139_1_fwd_complex_formation, no gene assigned.
- KLMA 30602 folding -> r 0139 1 rvs complex in the cytoplasm. r_0139_1_rvs_complex_formation, no gene assigned.
- KLMA 50533 folding -> r 0139 2 fwd complex in the cytoplasm. r_0139_2_fwd_complex_formation, no gene assigned.
- KLMA 50533 folding -> r 0139 2 rvs complex in the cytoplasm. r_0139_2_rvs_complex_formation, no gene assigned.
- KLMA 50016 folding -> r 0142 1 fwd complex in the cytoplasm. r_0142_1_fwd_complex_formation, no gene assigned.
- KLMA 50016 folding -> r 0142 1 rvs complex in the cytoplasm. r_0142_1_rvs_complex_formation, no gene assigned.
- KLMA 50017 folding -> r 0142 2 fwd complex in the cytoplasm. r_0142_2_fwd_complex_formation, no gene assigned.
- KLMA 50017 folding -> r 0142 2 rvs complex in the cytoplasm. r_0142_2_rvs_complex_formation, no gene assigned.
- KLMA 50016 folding -> r 0143 1 fwd complex in the cytoplasm. r_0143_1_fwd_complex_formation, no gene assigned.
- KLMA 50016 folding -> r 0143 1 rvs complex in the cytoplasm. r_0143_1_rvs_complex_formation, no gene assigned.
- KLMA 50017 folding -> r 0143 2 fwd complex in the cytoplasm. r_0143_2_fwd_complex_formation, no gene assigned.
- KLMA 50017 folding -> r 0143 2 rvs complex in the cytoplasm. r_0143_2_rvs_complex_formation, no gene assigned.
- KLMA 70102 folding -> r 0147 2 complex in the cytoplasm. r_0147_2_complex_formation, no gene assigned.
- KLMA 30314 folding -> r 0148 3 complex in the cytoplasm. r_0148_3_complex_formation, no gene assigned.
- KLMA 50575 folding -> r 0149 complex in the cytoplasm. r_0149_complex_formation, no gene assigned.
- KLMA 70102 folding -> r 0150 2 complex in the cytoplasm. r_0150_2_complex_formation, no gene assigned.
- KLMA 80017 folding -> r 0151 1 fwd complex in the cytoplasm. r_0151_1_fwd_complex_formation, no gene assigned.
- KLMA 80017 folding -> r 0151 1 rvs complex in the cytoplasm. r_0151_1_rvs_complex_formation, no gene assigned.
- KLMA 80018 folding -> r 0151 2 fwd complex in the cytoplasm. r_0151_2_fwd_complex_formation, no gene assigned.
- KLMA 80018 folding -> r 0151 2 rvs complex in the cytoplasm. r_0151_2_rvs_complex_formation, no gene assigned.
- KLMA 50129 folding -> r 0152 complex in the cytoplasm. r_0152_complex_formation, no gene assigned.
- KLMA 50389 folding -> r 0153 1 complex in the cytoplasm. r_0153_1_complex_formation, no gene assigned.
- KLMA 60227 folding -> r 0153 2 complex in the cytoplasm. r_0153_2_complex_formation, no gene assigned.
- KLMA 60260 folding -> r 0154 fwd complex in the cytoplasm. r_0154_fwd_complex_formation, no gene assigned.
- KLMA 60260 folding -> r 0154 rvs complex in the cytoplasm. r_0154_rvs_complex_formation, no gene assigned.
- KLMA 70370 folding -> r 0155 complex in the cytoplasm. r_0155_complex_formation, no gene assigned.
- KLMA 50536 folding -> r 0156 fwd complex in the cytoplasm. r_0156_fwd_complex_formation, no gene assigned.
- KLMA 50536 folding -> r 0156 rvs complex in the cytoplasm. r_0156_rvs_complex_formation, no gene assigned.
- KLMA 50536 folding -> r 0157 fwd complex in the cytoplasm. r_0157_fwd_complex_formation, no gene assigned.
- KLMA 50536 folding -> r 0157 rvs complex in the cytoplasm. r_0157_rvs_complex_formation, no gene assigned.
- KLMA 20473 folding -> r 0158 fwd complex in the cytoplasm. r_0158_fwd_complex_formation, no gene assigned.
- KLMA 20473 folding -> r 0158 rvs complex in the cytoplasm. r_0158_rvs_complex_formation, no gene assigned.
- KLMA 80302 folding -> r 0159 fwd complex in the cytoplasm. r_0159_fwd_complex_formation, no gene assigned.
- KLMA 80302 folding -> r 0159 rvs complex in the cytoplasm. r_0159_rvs_complex_formation, no gene assigned.
- KLMA 40388 folding -> r 0160 complex in the cytoplasm. r_0160_complex_formation, no gene assigned.
- KLMA 60452 folding -> r 0161 1 complex in the cytoplasm. r_0161_1_complex_formation, no gene assigned.
- KLMA 60019 folding -> r 0161 2 complex in the cytoplasm. r_0161_2_complex_formation, no gene assigned.
- KLMA 50082 folding -> r 0162 complex in the cytoplasm. r_0162_complex_formation, no gene assigned.
- KLMA 50419 folding -> r 0163 2 complex in the cytoplasm. r_0163_2_complex_formation, no gene assigned.
- KLMA 60452 folding -> r 0164 complex in the cytoplasm. r_0164_complex_formation, no gene assigned.
- KLMA 40388 folding -> r 0165 fwd complex in the cytoplasm. r_0165_fwd_complex_formation, no gene assigned.
- KLMA 40388 folding -> r 0165 rvs complex in the cytoplasm. r_0165_rvs_complex_formation, no gene assigned.
- KLMA 10464 folding -> r 0166 1 fwd complex in the cytoplasm. r_0166_1_fwd_complex_formation, no gene assigned.
- KLMA 10464 folding -> r 0166 1 rvs complex in the cytoplasm. r_0166_1_rvs_complex_formation, no gene assigned.
- KLMA 20781 folding -> r 0166 2 fwd complex in the cytoplasm. r_0166_2_fwd_complex_formation, no gene assigned.
- KLMA 20781 folding -> r 0166 2 rvs complex in the cytoplasm. r_0166_2_rvs_complex_formation, no gene assigned.
- KLMA 40153 folding -> r 0166 4 fwd complex in the cytoplasm. r_0166_4_fwd_complex_formation, no gene assigned.
- KLMA 40153 folding -> r 0166 4 rvs complex in the cytoplasm. r_0166_4_rvs_complex_formation, no gene assigned.
- KLMA 50315 folding -> r 0167 1 fwd complex in the cytoplasm. r_0167_1_fwd_complex_formation, no gene assigned.
- KLMA 50315 folding -> r 0167 1 rvs complex in the cytoplasm. r_0167_1_rvs_complex_formation, no gene assigned.
- KLMA 50315 folding -> r 0168 1 fwd complex in the cytoplasm. r_0168_1_fwd_complex_formation, no gene assigned.
- KLMA 50315 folding -> r 0168 1 rvs complex in the cytoplasm. r_0168_1_rvs_complex_formation, no gene assigned.
- KLMA 60279 folding -> r 0172 complex in the cytoplasm. r_0172_complex_formation, no gene assigned.
- KLMA 50471 folding + KLMA 40494 folding -> r 0173 complex in the cytoplasm. r_0173_complex_formation, no gene assigned.
- KLMA 70271 folding -> r 0174 fwd complex in the cytoplasm. r_0174_fwd_complex_formation, no gene assigned.
- KLMA 70271 folding -> r 0174 rvs complex in the cytoplasm. r_0174_rvs_complex_formation, no gene assigned.
- KLMA 60383 folding -> r 0178 fwd complex in the cytoplasm. r_0178_fwd_complex_formation, no gene assigned.
- KLMA 60383 folding -> r 0178 rvs complex in the cytoplasm. r_0178_rvs_complex_formation, no gene assigned.
- KLMA 60029 folding -> r 0179 1 complex in the cytoplasm. r_0179_1_complex_formation, no gene assigned.
- KLMA 60029 folding -> r 0180 1 complex in the cytoplasm. r_0180_1_complex_formation, no gene assigned.
- KLMA 30088 folding -> r 0181 1 complex in the cytoplasm. r_0181_1_complex_formation, no gene assigned.
- KLMA 70312 folding -> r 0181 2 complex in the cytoplasm. r_0181_2_complex_formation, no gene assigned.
- KLMA 60029 folding -> r 0185 1 complex in the cytoplasm. r_0185_1_complex_formation, no gene assigned.
- KLMA 60029 folding -> r 0186 1 complex in the cytoplasm. r_0186_1_complex_formation, no gene assigned.
- KLMA 60029 folding -> r 0187 1 complex in the cytoplasm. r_0187_1_complex_formation, no gene assigned.
- KLMA 60029 folding -> r 0188 1 complex in the cytoplasm. r_0188_1_complex_formation, no gene assigned.
- KLMA 60029 folding -> r 0189 1 complex in the cytoplasm. r_0189_1_complex_formation, no gene assigned.
- KLMA 40526 folding -> r 0190 1 complex in the cytoplasm. r_0190_1_complex_formation, no gene assigned.
- KLMA 70219 folding -> r 0190 2 complex in the cytoplasm. r_0190_2_complex_formation, no gene assigned.
- KLMA 40526 folding -> r 0191 1 complex in the cytoplasm. r_0191_1_complex_formation, no gene assigned.
- KLMA 70219 folding -> r 0191 2 complex in the cytoplasm. r_0191_2_complex_formation, no gene assigned.
- KLMA 40526 folding -> r 0192 1 fwd complex in the cytoplasm. r_0192_1_fwd_complex_formation, no gene assigned.
- KLMA 40526 folding -> r 0192 1 rvs complex in the cytoplasm. r_0192_1_rvs_complex_formation, no gene assigned.
- KLMA 70219 folding -> r 0192 2 fwd complex in the cytoplasm. r_0192_2_fwd_complex_formation, no gene assigned.
- KLMA 70219 folding -> r 0192 2 rvs complex in the cytoplasm. r_0192_2_rvs_complex_formation, no gene assigned.
- KLMA 20796 folding -> r 0192 3 fwd complex in the cytoplasm. r_0192_3_fwd_complex_formation, no gene assigned.
- KLMA 20796 folding -> r 0192 3 rvs complex in the cytoplasm. r_0192_3_rvs_complex_formation, no gene assigned.
- KLMA 40526 folding -> r 0193 1 fwd complex in the cytoplasm. r_0193_1_fwd_complex_formation, no gene assigned.
- KLMA 40526 folding -> r 0193 1 rvs complex in the cytoplasm. r_0193_1_rvs_complex_formation, no gene assigned.
- KLMA 20796 folding -> r 0193 2 fwd complex in the cytoplasm. r_0193_2_fwd_complex_formation, no gene assigned.
- KLMA 20796 folding -> r 0193 2 rvs complex in the cytoplasm. r_0193_2_rvs_complex_formation, no gene assigned.
- KLMA 40526 folding -> r 0194 complex in the cytoplasm. r_0194_complex_formation, no gene assigned.
- KLMA 40526 folding -> r 0195 complex in the cytoplasm. r_0195_complex_formation, no gene assigned.
- KLMA 40526 folding -> r 0197 complex in the cytoplasm. r_0197_complex_formation, no gene assigned.
- KLMA 60469 folding -> r 0200 fwd complex in the cytoplasm. r_0200_fwd_complex_formation, no gene assigned.
- KLMA 60469 folding -> r 0200 rvs complex in the cytoplasm. r_0200_rvs_complex_formation, no gene assigned.
- KLMA 60469 folding -> r 0201 fwd complex in the cytoplasm. r_0201_fwd_complex_formation, no gene assigned.
- KLMA 60469 folding -> r 0201 rvs complex in the cytoplasm. r_0201_rvs_complex_formation, no gene assigned.
- KLMA 60469 folding -> r 0202 fwd complex in the cytoplasm. r_0202_fwd_complex_formation, no gene assigned.
- KLMA 60469 folding -> r 0202 rvs complex in the cytoplasm. r_0202_rvs_complex_formation, no gene assigned.
- KLMA 60469 folding -> r 0203 fwd complex in the cytoplasm. r_0203_fwd_complex_formation, no gene assigned.
- KLMA 60469 folding -> r 0203 rvs complex in the cytoplasm. r_0203_rvs_complex_formation, no gene assigned.
- KLMA 40526 folding -> r 0204 fwd complex in the cytoplasm. r_0204_fwd_complex_formation, no gene assigned.
- KLMA 40526 folding -> r 0204 rvs complex in the cytoplasm. r_0204_rvs_complex_formation, no gene assigned.
- KLMA 40526 folding -> r 0205 fwd complex in the cytoplasm. r_0205_fwd_complex_formation, no gene assigned.
- KLMA 40526 folding -> r 0205 rvs complex in the cytoplasm. r_0205_rvs_complex_formation, no gene assigned.
- KLMA 40526 folding -> r 0206 1 fwd complex in the cytoplasm. r_0206_1_fwd_complex_formation, no gene assigned.
- KLMA 40526 folding -> r 0206 1 rvs complex in the cytoplasm. r_0206_1_rvs_complex_formation, no gene assigned.
- KLMA 70219 folding -> r 0206 2 fwd complex in the cytoplasm. r_0206_2_fwd_complex_formation, no gene assigned.
- KLMA 70219 folding -> r 0206 2 rvs complex in the cytoplasm. r_0206_2_rvs_complex_formation, no gene assigned.
- KLMA 40526 folding -> r 0207 1 fwd complex in the cytoplasm. r_0207_1_fwd_complex_formation, no gene assigned.
- KLMA 40526 folding -> r 0207 1 rvs complex in the cytoplasm. r_0207_1_rvs_complex_formation, no gene assigned.
- KLMA 70219 folding -> r 0207 2 fwd complex in the cytoplasm. r_0207_2_fwd_complex_formation, no gene assigned.
- KLMA 70219 folding -> r 0207 2 rvs complex in the cytoplasm. r_0207_2_rvs_complex_formation, no gene assigned.
- KLMA 70219 folding -> r 0210 fwd complex in the cytoplasm. r_0210_fwd_complex_formation, no gene assigned.
- KLMA 70219 folding -> r 0210 rvs complex in the cytoplasm. r_0210_rvs_complex_formation, no gene assigned.
- KLMA 70219 folding -> r 0211 fwd complex in the cytoplasm. r_0211_fwd_complex_formation, no gene assigned.
- KLMA 70219 folding -> r 0211 rvs complex in the cytoplasm. r_0211_rvs_complex_formation, no gene assigned.
- KLMA 40526 folding -> r 0212 1 fwd complex in the cytoplasm. r_0212_1_fwd_complex_formation, no gene assigned.
- KLMA 40526 folding -> r 0212 1 rvs complex in the cytoplasm. r_0212_1_rvs_complex_formation, no gene assigned.
- KLMA 70219 folding -> r 0212 2 fwd complex in the cytoplasm. r_0212_2_fwd_complex_formation, no gene assigned.
- KLMA 70219 folding -> r 0212 2 rvs complex in the cytoplasm. r_0212_2_rvs_complex_formation, no gene assigned.
- KLMA 70219 folding -> r 0213 fwd complex in the cytoplasm. r_0213_fwd_complex_formation, no gene assigned.
- KLMA 70219 folding -> r 0213 rvs complex in the cytoplasm. r_0213_rvs_complex_formation, no gene assigned.
- KLMA 40526 folding -> r 0214 1 fwd complex in the cytoplasm. r_0214_1_fwd_complex_formation, no gene assigned.
- KLMA 40526 folding -> r 0214 1 rvs complex in the cytoplasm. r_0214_1_rvs_complex_formation, no gene assigned.
- KLMA 70219 folding -> r 0214 2 fwd complex in the cytoplasm. r_0214_2_fwd_complex_formation, no gene assigned.
- KLMA 70219 folding -> r 0214 2 rvs complex in the cytoplasm. r_0214_2_rvs_complex_formation, no gene assigned.
- KLMA 40526 folding -> r 0215 1 fwd complex in the cytoplasm. r_0215_1_fwd_complex_formation, no gene assigned.
- KLMA 40526 folding -> r 0215 1 rvs complex in the cytoplasm. r_0215_1_rvs_complex_formation, no gene assigned.
- KLMA 70219 folding -> r 0215 2 fwd complex in the cytoplasm. r_0215_2_fwd_complex_formation, no gene assigned.
- KLMA 70219 folding -> r 0215 2 rvs complex in the cytoplasm. r_0215_2_rvs_complex_formation, no gene assigned.
- KLMA 40526 folding -> r 0216 1 fwd complex in the cytoplasm. r_0216_1_fwd_complex_formation, no gene assigned.
- KLMA 40526 folding -> r 0216 1 rvs complex in the cytoplasm. r_0216_1_rvs_complex_formation, no gene assigned.
- KLMA 70219 folding -> r 0216 2 fwd complex in the cytoplasm. r_0216_2_fwd_complex_formation, no gene assigned.
- KLMA 70219 folding -> r 0216 2 rvs complex in the cytoplasm. r_0216_2_rvs_complex_formation, no gene assigned.
- KLMA 40526 folding -> r 0217 1 fwd complex in the cytoplasm. r_0217_1_fwd_complex_formation, no gene assigned.
- KLMA 40526 folding -> r 0217 1 rvs complex in the cytoplasm. r_0217_1_rvs_complex_formation, no gene assigned.
- KLMA 70219 folding -> r 0217 2 fwd complex in the cytoplasm. r_0217_2_fwd_complex_formation, no gene assigned.
- KLMA 70219 folding -> r 0217 2 rvs complex in the cytoplasm. r_0217_2_rvs_complex_formation, no gene assigned.
- KLMA 40526 folding -> r 0218 1 fwd complex in the cytoplasm. r_0218_1_fwd_complex_formation, no gene assigned.
- KLMA 40526 folding -> r 0218 1 rvs complex in the cytoplasm. r_0218_1_rvs_complex_formation, no gene assigned.
- KLMA 70219 folding -> r 0218 2 fwd complex in the cytoplasm. r_0218_2_fwd_complex_formation, no gene assigned.
- KLMA 70219 folding -> r 0218 2 rvs complex in the cytoplasm. r_0218_2_rvs_complex_formation, no gene assigned.
- KLMA 40526 folding -> r 0219 1 fwd complex in the cytoplasm. r_0219_1_fwd_complex_formation, no gene assigned.
- KLMA 40526 folding -> r 0219 1 rvs complex in the cytoplasm. r_0219_1_rvs_complex_formation, no gene assigned.
- KLMA 70219 folding -> r 0219 2 fwd complex in the cytoplasm. r_0219_2_fwd_complex_formation, no gene assigned.
- KLMA 70219 folding -> r 0219 2 rvs complex in the cytoplasm. r_0219_2_rvs_complex_formation, no gene assigned.
- KLMA 40526 folding -> r 0220 1 fwd complex in the cytoplasm. r_0220_1_fwd_complex_formation, no gene assigned.
- KLMA 40526 folding -> r 0220 1 rvs complex in the cytoplasm. r_0220_1_rvs_complex_formation, no gene assigned.
- KLMA 70219 folding -> r 0220 2 fwd complex in the cytoplasm. r_0220_2_fwd_complex_formation, no gene assigned.
- KLMA 70219 folding -> r 0220 2 rvs complex in the cytoplasm. r_0220_2_rvs_complex_formation, no gene assigned.
- KLMA 40526 folding -> r 0221 1 fwd complex in the cytoplasm. r_0221_1_fwd_complex_formation, no gene assigned.
- KLMA 40526 folding -> r 0221 1 rvs complex in the cytoplasm. r_0221_1_rvs_complex_formation, no gene assigned.
- KLMA 70219 folding -> r 0221 2 fwd complex in the cytoplasm. r_0221_2_fwd_complex_formation, no gene assigned.
- KLMA 70219 folding -> r 0221 2 rvs complex in the cytoplasm. r_0221_2_rvs_complex_formation, no gene assigned.
- KLMA 40526 folding -> r 0222 1 fwd complex in the cytoplasm. r_0222_1_fwd_complex_formation, no gene assigned.
- KLMA 40526 folding -> r 0222 1 rvs complex in the cytoplasm. r_0222_1_rvs_complex_formation, no gene assigned.
- KLMA 70219 folding -> r 0222 2 fwd complex in the cytoplasm. r_0222_2_fwd_complex_formation, no gene assigned.
- KLMA 70219 folding -> r 0222 2 rvs complex in the cytoplasm. r_0222_2_rvs_complex_formation, no gene assigned.
- KLMA 40526 folding -> r 0223 1 fwd complex in the cytoplasm. r_0223_1_fwd_complex_formation, no gene assigned.
- KLMA 40526 folding -> r 0223 1 rvs complex in the cytoplasm. r_0223_1_rvs_complex_formation, no gene assigned.
- KLMA 70219 folding -> r 0223 2 fwd complex in the cytoplasm. r_0223_2_fwd_complex_formation, no gene assigned.
- KLMA 70219 folding -> r 0223 2 rvs complex in the cytoplasm. r_0223_2_rvs_complex_formation, no gene assigned.
- KLMA 40526 folding -> r 0224 1 fwd complex in the cytoplasm. r_0224_1_fwd_complex_formation, no gene assigned.
- KLMA 40526 folding -> r 0224 1 rvs complex in the cytoplasm. r_0224_1_rvs_complex_formation, no gene assigned.
- KLMA 70219 folding -> r 0224 2 fwd complex in the cytoplasm. r_0224_2_fwd_complex_formation, no gene assigned.
- KLMA 70219 folding -> r 0224 2 rvs complex in the cytoplasm. r_0224_2_rvs_complex_formation, no gene assigned.
- KLMA 40526 folding -> r 0225 1 fwd complex in the cytoplasm. r_0225_1_fwd_complex_formation, no gene assigned.
- KLMA 40526 folding -> r 0225 1 rvs complex in the cytoplasm. r_0225_1_rvs_complex_formation, no gene assigned.
- KLMA 70219 folding -> r 0225 2 fwd complex in the cytoplasm. r_0225_2_fwd_complex_formation, no gene assigned.
- KLMA 70219 folding -> r 0225 2 rvs complex in the cytoplasm. r_0225_2_rvs_complex_formation, no gene assigned.
- KLMA 40526 folding -> r 0226 1 fwd complex in the cytoplasm. r_0226_1_fwd_complex_formation, no gene assigned.
- KLMA 40526 folding -> r 0226 1 rvs complex in the cytoplasm. r_0226_1_rvs_complex_formation, no gene assigned.
- KLMA 70219 folding -> r 0226 2 fwd complex in the cytoplasm. r_0226_2_fwd_complex_formation, no gene assigned.
- KLMA 70219 folding -> r 0226 2 rvs complex in the cytoplasm. r_0226_2_rvs_complex_formation, no gene assigned.
- KLMA 40526 folding -> r 0229 2 complex in the cytoplasm. r_0229_2_complex_formation, no gene assigned.
- KLMA 70219 folding -> r 0229 3 complex in the cytoplasm. r_0229_3_complex_formation, no gene assigned.
- KLMA 40526 folding -> r 0230 2 complex in the cytoplasm. r_0230_2_complex_formation, no gene assigned.
- KLMA 70219 folding -> r 0230 3 complex in the cytoplasm. r_0230_3_complex_formation, no gene assigned.
- KLMA 40526 folding -> r 0231 1 fwd complex in the cytoplasm. r_0231_1_fwd_complex_formation, no gene assigned.
- KLMA 40526 folding -> r 0231 1 rvs complex in the cytoplasm. r_0231_1_rvs_complex_formation, no gene assigned.
- KLMA 70219 folding -> r 0231 2 fwd complex in the cytoplasm. r_0231_2_fwd_complex_formation, no gene assigned.
- KLMA 70219 folding -> r 0231 2 rvs complex in the cytoplasm. r_0231_2_rvs_complex_formation, no gene assigned.
- KLMA 40526 folding -> r 0232 1 fwd complex in the cytoplasm. r_0232_1_fwd_complex_formation, no gene assigned.
- KLMA 40526 folding -> r 0232 1 rvs complex in the cytoplasm. r_0232_1_rvs_complex_formation, no gene assigned.
- KLMA 70219 folding -> r 0232 2 fwd complex in the cytoplasm. r_0232_2_fwd_complex_formation, no gene assigned.
- KLMA 70219 folding -> r 0232 2 rvs complex in the cytoplasm. r_0232_2_rvs_complex_formation, no gene assigned.
- KLMA 40526 folding -> r 0233 1 fwd complex in the cytoplasm. r_0233_1_fwd_complex_formation, no gene assigned.
- KLMA 40526 folding -> r 0233 1 rvs complex in the cytoplasm. r_0233_1_rvs_complex_formation, no gene assigned.
- KLMA 70219 folding -> r 0233 2 fwd complex in the cytoplasm. r_0233_2_fwd_complex_formation, no gene assigned.
- KLMA 70219 folding -> r 0233 2 rvs complex in the cytoplasm. r_0233_2_rvs_complex_formation, no gene assigned.
- KLMA 40526 folding -> r 0234 1 fwd complex in the cytoplasm. r_0234_1_fwd_complex_formation, no gene assigned.
- KLMA 40526 folding -> r 0234 1 rvs complex in the cytoplasm. r_0234_1_rvs_complex_formation, no gene assigned.
- KLMA 70219 folding -> r 0234 2 fwd complex in the cytoplasm. r_0234_2_fwd_complex_formation, no gene assigned.
- KLMA 70219 folding -> r 0234 2 rvs complex in the cytoplasm. r_0234_2_rvs_complex_formation, no gene assigned.
- KLMA 40526 folding -> r 0235 1 fwd complex in the cytoplasm. r_0235_1_fwd_complex_formation, no gene assigned.
- KLMA 40526 folding -> r 0235 1 rvs complex in the cytoplasm. r_0235_1_rvs_complex_formation, no gene assigned.
- KLMA 70219 folding -> r 0235 2 fwd complex in the cytoplasm. r_0235_2_fwd_complex_formation, no gene assigned.
- KLMA 70219 folding -> r 0235 2 rvs complex in the cytoplasm. r_0235_2_rvs_complex_formation, no gene assigned.
- KLMA 40526 folding -> r 0238 2 complex in the cytoplasm. r_0238_2_complex_formation, no gene assigned.
- KLMA 70219 folding -> r 0238 3 complex in the cytoplasm. r_0238_3_complex_formation, no gene assigned.
- KLMA 40526 folding -> r 0239 1 fwd complex in the cytoplasm. r_0239_1_fwd_complex_formation, no gene assigned.
- KLMA 40526 folding -> r 0239 1 rvs complex in the cytoplasm. r_0239_1_rvs_complex_formation, no gene assigned.
- KLMA 70219 folding -> r 0239 2 fwd complex in the cytoplasm. r_0239_2_fwd_complex_formation, no gene assigned.
- KLMA 70219 folding -> r 0239 2 rvs complex in the cytoplasm. r_0239_2_rvs_complex_formation, no gene assigned.
- KLMA 40526 folding -> r 0240 1 fwd complex in the cytoplasm. r_0240_1_fwd_complex_formation, no gene assigned.
- KLMA 40526 folding -> r 0240 1 rvs complex in the cytoplasm. r_0240_1_rvs_complex_formation, no gene assigned.
- KLMA 70219 folding -> r 0240 2 fwd complex in the cytoplasm. r_0240_2_fwd_complex_formation, no gene assigned.
- KLMA 70219 folding -> r 0240 2 rvs complex in the cytoplasm. r_0240_2_rvs_complex_formation, no gene assigned.
- KLMA 40526 folding -> r 0243 2 complex in the cytoplasm. r_0243_2_complex_formation, no gene assigned.
- KLMA 70219 folding -> r 0243 3 complex in the cytoplasm. r_0243_3_complex_formation, no gene assigned.
- KLMA 40526 folding -> r 0244 1 fwd complex in the cytoplasm. r_0244_1_fwd_complex_formation, no gene assigned.
- KLMA 40526 folding -> r 0244 1 rvs complex in the cytoplasm. r_0244_1_rvs_complex_formation, no gene assigned.
- KLMA 70219 folding -> r 0244 2 fwd complex in the cytoplasm. r_0244_2_fwd_complex_formation, no gene assigned.
- KLMA 70219 folding -> r 0244 2 rvs complex in the cytoplasm. r_0244_2_rvs_complex_formation, no gene assigned.
- KLMA 40526 folding -> r 0245 1 fwd complex in the cytoplasm. r_0245_1_fwd_complex_formation, no gene assigned.
- KLMA 40526 folding -> r 0245 1 rvs complex in the cytoplasm. r_0245_1_rvs_complex_formation, no gene assigned.
- KLMA 70219 folding -> r 0245 2 fwd complex in the cytoplasm. r_0245_2_fwd_complex_formation, no gene assigned.
- KLMA 70219 folding -> r 0245 2 rvs complex in the cytoplasm. r_0245_2_rvs_complex_formation, no gene assigned.
- KLMA 40526 folding -> r 0248 2 complex in the cytoplasm. r_0248_2_complex_formation, no gene assigned.
- KLMA 70219 folding -> r 0248 3 complex in the cytoplasm. r_0248_3_complex_formation, no gene assigned.
- KLMA 40526 folding -> r 0249 1 fwd complex in the cytoplasm. r_0249_1_fwd_complex_formation, no gene assigned.
- KLMA 40526 folding -> r 0249 1 rvs complex in the cytoplasm. r_0249_1_rvs_complex_formation, no gene assigned.
- KLMA 70219 folding -> r 0249 2 fwd complex in the cytoplasm. r_0249_2_fwd_complex_formation, no gene assigned.
- KLMA 70219 folding -> r 0249 2 rvs complex in the cytoplasm. r_0249_2_rvs_complex_formation, no gene assigned.
- KLMA 40526 folding -> r 0250 1 fwd complex in the cytoplasm. r_0250_1_fwd_complex_formation, no gene assigned.
- KLMA 40526 folding -> r 0250 1 rvs complex in the cytoplasm. r_0250_1_rvs_complex_formation, no gene assigned.
- KLMA 70219 folding -> r 0250 2 fwd complex in the cytoplasm. r_0250_2_fwd_complex_formation, no gene assigned.
- KLMA 70219 folding -> r 0250 2 rvs complex in the cytoplasm. r_0250_2_rvs_complex_formation, no gene assigned.
- KLMA 40526 folding -> r 0251 1 fwd complex in the cytoplasm. r_0251_1_fwd_complex_formation, no gene assigned.
- KLMA 40526 folding -> r 0251 1 rvs complex in the cytoplasm. r_0251_1_rvs_complex_formation, no gene assigned.
- KLMA 70219 folding -> r 0251 2 fwd complex in the cytoplasm. r_0251_2_fwd_complex_formation, no gene assigned.
- KLMA 70219 folding -> r 0251 2 rvs complex in the cytoplasm. r_0251_2_rvs_complex_formation, no gene assigned.
- KLMA 40526 folding -> r 0252 1 fwd complex in the cytoplasm. r_0252_1_fwd_complex_formation, no gene assigned.
- KLMA 40526 folding -> r 0252 1 rvs complex in the cytoplasm. r_0252_1_rvs_complex_formation, no gene assigned.
- KLMA 70219 folding -> r 0252 2 fwd complex in the cytoplasm. r_0252_2_fwd_complex_formation, no gene assigned.
- KLMA 70219 folding -> r 0252 2 rvs complex in the cytoplasm. r_0252_2_rvs_complex_formation, no gene assigned.
- KLMA 40526 folding -> r 0255 2 complex in the cytoplasm. r_0255_2_complex_formation, no gene assigned.
- KLMA 70219 folding -> r 0255 3 complex in the cytoplasm. r_0255_3_complex_formation, no gene assigned.
- KLMA 40526 folding -> r 0256 1 fwd complex in the cytoplasm. r_0256_1_fwd_complex_formation, no gene assigned.
- KLMA 40526 folding -> r 0256 1 rvs complex in the cytoplasm. r_0256_1_rvs_complex_formation, no gene assigned.
- KLMA 70219 folding -> r 0256 2 fwd complex in the cytoplasm. r_0256_2_fwd_complex_formation, no gene assigned.
- KLMA 70219 folding -> r 0256 2 rvs complex in the cytoplasm. r_0256_2_rvs_complex_formation, no gene assigned.
- KLMA 40526 folding -> r 0257 1 fwd complex in the cytoplasm. r_0257_1_fwd_complex_formation, no gene assigned.
- KLMA 40526 folding -> r 0257 1 rvs complex in the cytoplasm. r_0257_1_rvs_complex_formation, no gene assigned.
- KLMA 70219 folding -> r 0257 2 fwd complex in the cytoplasm. r_0257_2_fwd_complex_formation, no gene assigned.
- KLMA 70219 folding -> r 0257 2 rvs complex in the cytoplasm. r_0257_2_rvs_complex_formation, no gene assigned.
- KLMA 70219 folding -> r 0260 2 complex in the cytoplasm. r_0260_2_complex_formation, no gene assigned.
- KLMA 70219 folding -> r 0261 complex in the cytoplasm. r_0261_complex_formation, no gene assigned.
- KLMA 40526 folding -> r 0263 complex in the cytoplasm. r_0263_complex_formation, no gene assigned.
- KLMA 40526 folding -> r 0264 complex in the cytoplasm. r_0264_complex_formation, no gene assigned.
- KLMA 40090 folding -> r 0265 complex in the cytoplasm. r_0265_complex_formation, no gene assigned.
- KLMA 40526 folding -> r 0266 fwd complex in the cytoplasm. r_0266_fwd_complex_formation, no gene assigned.
- KLMA 40526 folding -> r 0266 rvs complex in the cytoplasm. r_0266_rvs_complex_formation, no gene assigned.
- KLMA 40526 folding -> r 0268 complex in the cytoplasm. r_0268_complex_formation, no gene assigned.
- KLMA 40526 folding -> r 0269 complex in the cytoplasm. r_0269_complex_formation, no gene assigned.
- KLMA 40526 folding -> r 0270 complex in the cytoplasm. r_0270_complex_formation, no gene assigned.
- KLMA 40526 folding -> r 0271 complex in the cytoplasm. r_0271_complex_formation, no gene assigned.
- KLMA 20220 folding -> r 0272 fwd complex in the cytoplasm. r_0272_fwd_complex_formation, no gene assigned.
- KLMA 20220 folding -> r 0272 rvs complex in the cytoplasm. r_0272_rvs_complex_formation, no gene assigned.
- KLMA 20220 folding -> r 0276 fwd complex in the cytoplasm. r_0276_fwd_complex_formation, no gene assigned.
- KLMA 20220 folding -> r 0276 rvs complex in the cytoplasm. r_0276_rvs_complex_formation, no gene assigned.
- KLMA 20220 folding -> r 0277 fwd complex in the cytoplasm. r_0277_fwd_complex_formation, no gene assigned.
- KLMA 20220 folding -> r 0277 rvs complex in the cytoplasm. r_0277_rvs_complex_formation, no gene assigned.
- KLMA 60445 folding -> r 0311 complex in the cytoplasm. r_0311_complex_formation, no gene assigned.
- KLMA 30341 folding -> r 0317 complex in the cytoplasm. r_0317_complex_formation, no gene assigned.
- KLMA 30671 folding -> r 0318 complex in the cytoplasm. r_0318_complex_formation, no gene assigned.
- KLMA 40026 folding -> r 0322 complex in the cytoplasm. r_0322_complex_formation, no gene assigned.
- KLMA 40163 folding -> r 0323 complex in the cytoplasm. r_0323_complex_formation, no gene assigned.
- KLMA 60006 folding -> r 0335 1 fwd complex in the cytoplasm. r_0335_1_fwd_complex_formation, no gene assigned.
- KLMA 60006 folding -> r 0335 1 rvs complex in the cytoplasm. r_0335_1_rvs_complex_formation, no gene assigned.